# RNA degradation - Streptomyces sp. WP-1
KEGG pathway strw03018
Organism: Streptomyces sp. WP-1 (Prokaryotes > Bacteria > Actinomycetota > Streptomyces)
Derived from the reference map by orthology, which does not show that the pathway is active here.
Only part of this genome's gene assignments is listed here.
Class: Genetic Information Processing > Folding, sorting and degradation

The correct processing, quality control and turnover of cellular RNA molecules are critical to many aspects in the expression of genetic information. In eukaryotes, two major pathways of mRNA decay exist and both pathways are initiated by poly(A) shortening of the mRNA. In the 5' to 3' pathway, this is followed by decapping which then permits the 5' to 3' exonucleolytic degradation of transcripts. In the 3' to 5' pathway, the exosome, a large multisubunit complex, plays a key role. The exosome exists in archaeal cells, too. In bacteria, endoribonuclease E, a key enzyme involved in RNA decay and processing, organizes a protein complex called degradosome. RNase E or R interacts with the phosphate-dependent exoribonuclease polynucleotide phosphorylase, DEAD-box helicases, and additional factors in the RNA-degrading complex.

Genes:
* eno (QHG49_03835): enolase 1/2/3 [K01689; EC 4.2.1.11]
* eno (QHG49_20800): enolase 1/2/3 [K01689; EC 4.2.1.11]
* rho (QHG49_11850): transcription termination factor Rho [K03628]
* rho (QHG49_31335): transcription termination factor Rho [K03628]
* dnaK (QHG49_16685): molecular chaperone DnaK [K04043]
* dnaK (QHG49_30335): molecular chaperone DnaK [K04043]
* groL (QHG49_14380): chaperonin GroEL [K04077; EC 5.6.1.7]
* groL (QHG49_19470): chaperonin GroEL [K04077; EC 5.6.1.7]
* QHG49_23270: Rne\/Rng family ribonuclease [K08300; EC 3.1.26.12]
